Sulfur metabolism in Pantoea sp. PSNIH2
Subsystem of KBase model GCF_000784965.1, a genome-scale metabolic model of Pantoea sp. PSNIH2. It holds 5 reactions and 5 genes.
The model file names no subsystems; reactions are grouped by the subsystem or pathway that their identifiers have in BiGG, VMH, KEGG or MetaCyc, so a group may be only a fragment of its pathway.

1. AMP,sulfite:thioredoxin-disulfide oxidoreductase(adenosine-5'-phosphosulfate-forming), EC 1.8.4.10
   APS + trdrd => AMP + H+ + Sulfite + trdox  (cytosol)
   Genes: PSNIH2_RS02400

2. thiosulfate:cyanide sulfurtranserase, EC 2.8.1.1
   HCN + H2S2O3 <=> H+ + Sulfite + Thiocyanate  (cytosol)
   Genes: PSNIH2_RS18770

3. hydrogen-sulfide:NADP+ oxidoreductase, EC 1.8.1.2, 1.8.2.2
   3 H2O + 3 NADP + H2S <=> 3 NADPH + 3 H+ + Sulfite  (cytosol)
   Genes: PSNIH2_RS02395 and PSNIH2_RS02390

4. adenosine 3',5'-bisphosphate,sulfite:oxidized-thioredoxin oxidoreductase (3'-phosphoadenosine-5'-phosphosulfate -forming), EC 1.8.4.8
   3-phosphoadenylylsulfate + trdrd => Adenosine 3-5-bisphosphate + H+ + Sulfite + trdox  (cytosol)
   Genes: PSNIH2_RS02400

5. FMNH2-dependent monooxygenase (methanesulfonate), EC 1.14.14.34
   O2 + FMNH2 + methanesulfonate => H2O + FMN + Formaldehyde + H+ + Sulfite  (cytosol)
   Genes: PSNIH2_RS10910

Genes: PSNIH2_RS02400, PSNIH2_RS18770, PSNIH2_RS10910, PSNIH2_RS02395, PSNIH2_RS02390